Pentose and glucuronate interconversions in Streptococcus agalactiae SS1014
Subsystem of AGORA2 Streptococcus agalactiae SS1014, a genome-scale metabolic model of Streptococcus agalactiae SS1014, version 2.01. It holds 15 reactions and 18 genes.

reaction | equation | compartment | EC | gene rule | PMID
ABNTHL: D-Arabinonate hydro-lyase | D-Arabinonate <-> 2-Dehydro-3-deoxy-D-xylonate + Water | cytosol | - | WP_001934076.1 | -
ABTOXy: L-arabinitol:NADP oxidoreductase | L-arabinitol + Nicotinamide adenine dinucleotide phosphate <-> L-arabinose + proton + Nicotinamide adenine dinucleotide phosphate - reduced | cytosol | 1.1.1.21 | GBS1014_RS02835 | -
ARAI: L-arabinose isomerase | L-arabinose <-> L-Ribulose | cytosol | 5.3.1.4 | GBS1014_RS02090 | -
GLRNTPT: ATP:D-galacturonate 1-phosphotransferase | ATP + D-Galacturonate <-> ADP + D-Galacturonate 1-phosphate | cytosol | - | udk [WP_001227823.1] | -
GUI1: glucuronate isomerase (D-glucuronate) | D-glucuronate <-> D-Fructuronate | cytosol | 5.3.1.12 | GBS1014_RS06110 or uxaC [WP_000143795.1] | -
MANAO: Mannonate oxidoreductase | D-Mannonate + Nicotinamide adenine dinucleotide <-> D-Fructuronate + proton + Nicotinamide adenine dinucleotide - reduced | cytosol | 1.1.1.57 | GBS1014_RS06100 | -
GUI2: glucuronate isomerase (D-galacturonate) | D-Galacturonate <-> D-Tagaturonate | cytosol | 5.3.1.12 | uxaC [WP_000143795.1] or GBS1014_RS06110 | -
MNNH: D-mannonate hydrolyase | D-Mannonate -> 2-Dehydro-3-deoxy-D-gluconate + Water | cytosol | 4.2.1.8 | GBS1014_RS06105 or QOR44_RS03345 [WP_000426046.1] | -
DDGLK: 2-dehydro-3-deoxygluconokinase | 2-Dehydro-3-deoxy-D-gluconate + ATP -> 2-Dehydro-3-deoxy-D-gluconate 6-phosphate + ADP + proton | cytosol | 2.7.1.178, 2.7.1.45 | GBS1014_RS06130 or GBS1014_RS05450 | -
RB5PE: L-ribulose-5-phosphate 3-epimerase | L-Ribulose 5-phosphate <-> L-Xylulose 5-phosphate | cytosol | 5.1.3.22, 5.-.-.- | 1266070.3.1653_38.peg | -
RBP4E: L-ribulose-phosphate 4-epimerase | L-Ribulose 5-phosphate <-> D-xylulose 5-phosphate(2-) | cytosol | 5.1.3.4 | GBS1014_RS01390 or WP_001934215.1 | -
RMPA2: Rhamnulose-1-phosphate aldolase (xylulose-1-phosphate) | L-Xylulose 1-phosphate -> Dihydroxyacetone phosphate + glycolaldehyde | cytosol | 4.1.2.19 | GBS1014_RS01445 | -
UCPGPT: UDP galactose:undecaprenyl-phosphate galactose phosphotransferase | Undecaprenyl phosphate + UDP-D-galactose(2-) <-> alpha-D-Galactosyl-diphosphoundecaprenol + UMP | cytosol | - | GBS1014_RS04030 | -
UDPG46HL: UDP-glucose 4,6-hydro-lyase (UDP-4-dehydro-6-deoxy-D-glucose-forming) | UDPglucose <-> Water + UDP-4-dehydro-6-deoxy-D-glucose | cytosol | - | QOR44_RS03345 [WP_000426046.1] or GBS1014_RS06105 | -
XYLI1: xylose isomerase | aldehydo-D-xylose <-> D-xylulose | cytosol | 5.3.1.5 | QOR44_RS02235 [WP_000148892.1] or GBS1014_RS07345 | -